1249655.3 (emmamglass/PATHGENN), a genome-scale metabolic model of Ehrlichia chaffeensis str. Saint Vincent: subsystems with one or two reactions
The model file names no subsystems; reactions are grouped by the subsystem or pathway that their identifiers have in BiGG, VMH, KEGG or MetaCyc, so a group may be only a fragment of its pathway.
Identifiers like glj:GKIL_3369 are KEGG genes, often of other species, which seem to stand in for this genome's matching genes.

Phenylpropanoid biosynthesis
- 5-Hydroxyferuloyl-CoA + S-Adenosyl-L-methionine <-> Sinapoyl-CoA + S-Adenosyl-homocysteine + H+ in the cytosol. S-Adenosyl-L-Methionine:Caffeoyl-Coa 3-O-Methyltransferase (EC 2.1.1.104), encoded by glj:GKIL_3369.

pyruvate fermentation to acetate and lactate I
- NAD + CoA + Pyruvate <-> NADH + CO2 + Acetyl-CoA in the cytosol. Pyruvate Dehydrogenase (EC 1.2.1.-, 1.2.1.M10, 1.2.4.1), encoded by ech:ECH_0220 or ech:ECH_0509 or ech:ECH_0992 or echa:ECHHL_0966 or echa:ECHHL_0923.

superpathway of cytosolic glycolysis (plants), pyruvate dehydrogenase and TCA cycle
- 2-Oxoglutarate + NAD + CoA <-> Succinyl-CoA + NADH + CO2 in the cytosol. 2-Oxoglutarate dehydrogenase complex (EC 1.2.1.M9, 1.2.4.2, 1.8.1.4), encoded by ech:ECH_0509 or ech:ECH_0992 or ech:ECH_1065 or ech:ECH_0832.

D-Alanine metabolism
- 2 D-Alanine + ATP -> Ala-Ala + ADP + Phosphate + H+ in the cytosol. ALAALAr (EC 6.3.2.4), encoded by mmn:midi_01206.

Peptidoglycan biosynthesis
- UDP-N-acetylmuramoyl-L-alanyl-D-glutamyl-L-lysine + ATP + Ala-Ala <-> UDP-N-acetylmuramoyl-L-alanyl-D-glutamyl-L-lysyl-D-alanyl-D-alanine + ADP + Phosphate + H+ in the cytosol. Udp-N-Acetylmuramoyl-L-Alanyl-D-Glutamyl-L-Lysine:Alanyl-D-Alanine Ligase (Adp-Forming) (EC 6.3.2.10), encoded by halk:CUU95_12670 or net:Neut_0908 or hmo:HM1_1592.

Styrene degradation
- Acrylamide + H2O -> Acrylate + NH3 in the cytosol. Acrylamidase (EC 3.5.1.4), encoded by lagg:B0E33_10030.

Tryptophan metabolism
- Indole-3-acetamide + H2O -> Indoleacetate + NH3 in the cytosol. Indole Acetamide Hydrolase (EC 3.5.1.4), encoded by lagg:B0E33_10030.
- 2-Oxoadipate + NAD + CoA <-> Glutaryl-CoA + NADH + CO2 in the cytosol. 2-Oxoadipate Dehydrogenase Complex (EC 1.2.4.2, 1.8.1.4, 2.3.1.61), encoded by ech:ECH_0832.

Butanoate metabolism
- 4-Hydroxybutanoate + Acetyl-CoA <-> Acetate + 4-Hydroxybutyryl-CoA in the cytosol. RXN-8889 (EC 2.8.3.-), encoded by arf:AR1Y2_2846.

unsaturated, even numbered fatty acid beta-oxidation
- 3-Hydroxybutanoyl-CoA <-> H2O + Crotonyl-CoA in the cytosol. Atech2 (EC 4.2.1.119, 4.2.1.17, 4.2.1.55), encoded by dex:HWD60_13890.

Biosynthesis of unsaturated fatty acids
- 3-Oxostearoyl-CoA + NADPH + H+ <-> 3-Hydroxystearoyl-CoA + NADP in the cytosol. rxn07573 (EC 1.1.1.-), encoded by ech:ECH_0669 or lpak:GDS87_09945.

Lipopolysaccharide biosynthesis
- Lipid A disaccharide + ATP <-> Lipid IV(A) + ADP + H+ in the cytosol. Lipid-A 4'-Kinase (EC 2.7.1.130), encoded by neu:NE2164.

molybdenum cofactor biosynthesis
- Molybdate + 5'-O-{[({[(5aR,8R,9aR)-2-amino-4-oxo-6-sulfanyl-7-sulfido-3,5,5a,8,9a,10-hexahydro-4H-pyrano[3,2-g]pteridin-8-yl]methoxy}phosphinato)oxy]phosphinato}adenosine + H+ <-> Mo-molybdopterin + H2O + AMP in the cytosol. Adenylyl-Molybdopterin:Molybdate Molybdate Transferase (Amp-Forming) (EC 2.10.1.1), encoded by iva:Isova_2221 or aai:AARI_04680.

gallate degradation II
- Gallate + O2 -> 2-Pyrone-4,6-dicarboxylate + H2O + H+ in the cytosol. Gallate:oxygen 3,4-oxidoreductase (decyclizing) (EC 1.13.11.3), encoded by ech:ECH_0368.

C5-Branched dibasic acid metabolism
- Itaconate + ATP + CoA <-> Itaconyl-CoA + ADP + Phosphate in the cytosol. Itaconate--CoA ligase (ADP-forming) (EC 6.2.1.5), encoded by ech:ECH_0980 or ech:ECH_0979.

Aminoacyl-tRNA biosynthesis
- Glu-tRNA(Gln) + H2O + ATP + L-Glutamine <-> Gln-tRNA(Gln) + ADP + Phosphate + L-Glutamate + H+ in the cytosol. Glu-Trna(Gln):L-Glutamine Amido-Ligase(Adp-Forming) (EC 6.3.5.7), encoded by ech:ECH_1025 or ech:ECH_0703 or ech:ECH_0813.
- Asn-tRNA(Asn) + ADP + Phosphate + L-Glutamate + 2 H+ <-> Asp-tRNA(Asn) + H2O + ATP + L-Glutamine in the cytosol. Asp-tRNA(Asn):L-glutamine amido-ligase (ADP-forming) (EC 6.3.5.6), encoded by ech:ECH_1025 or ech:ECH_0703 or ech:ECH_0813.

Galactose metabolism
- UDP-glucose <-> UDP-galactose in the cytosol. 4-epimerase (EC 5.1.3.2), encoded by noh:G5V57_01460.

Glycerolipid metabolism
- Glyceride + H2O <-> Glycerol + Carboxylic acid + H+ in the cytosol. Monoacylglycerol Acylhydrolase (EC 3.1.1.23, 3.1.1.79), encoded by sdo:SD1155_03255.

Lipoic acid metabolism
- Apoprotein + Octanoyl-ACP <-> Protein N6-(octanoyl)lysine + H+ + ACP in the cytosol. octanoyl-[acp]:protein N6-octanoyltransferase (EC 2.3.1.181), encoded by ech:ECH_0371 or pcre:NCTC12858_00622.

Drug metabolism - other enzymes
- 6-Thioinosine 5'-monophosphate + H2O + NAD <-> 6-Thioxanthine 5'-monophosphate + NADH + H+ in the cytosol. 6-thioinosine 5'-monophosphate:NAD+ oxidoreductase (EC 1.1.1.205), encoded by echa:ECHHL_0189 or mru:mru_1208.
- H2O + ATP + L-Glutamine + 6-Thioxanthine 5'-monophosphate <-> 6-Thioguanosine monophosphate + PPi + AMP + L-Glutamate + 3 H+ in the cytosol. 6-Thioxanthine 5'-Monophosphate:L-Glutamine Amido-Ligase (Amp-Forming) (EC 6.3.5.2), encoded by ech:ECH_0123.

Histidine metabolism
- phosphoribosylformiminoaicar-phosphate <-> phosphoribulosylformimino-AICAR-phosphate in the cytosol. 1-(5-Phosphoribosyl)-5-[(5-Phosphoribosylamino)Methylideneamino]Imidazole-4-Carboxamide Ketol-Isomerase (EC 5.3.1.16), encoded by cha:CHAB381_0946.

Starch and sucrose metabolism
- UDPglucuronate <-> UDPgalacturonate in the cytosol. UDP glucuronic epimerase (EC 5.1.3.6), encoded by deo:CAY53_10930.

Inositol phosphate metabolism
- Inositol 1-phosphate + H2O -> L-Inositol + Phosphate in the cytosol. 1D-myo-Inositol 1-phosphate phosphohydrolase (EC 3.1.3.25), encoded by echa:ECHHL_0686.
- Inositol 4-phosphate + H2O -> Phosphate + L-Inositol in the cytosol. 1D-myo-Inositol 4-phosphate phosphohydrolase (EC 3.1.3.25), encoded by echa:ECHHL_0686.

Streptomycin biosynthesis
- Inositol 3-phosphate + H2O -> Phosphate + L-Inositol in the cytosol. Myo-Inositol-1(Or 4)-Monophosphatase (EC 3.1.3.25), encoded by echa:ECHHL_0686.

Biosynthesis of ansamycins
- Aminofructose 6-phosphate + ribose-5-phosphate <-> Iminoerythrose 4-phosphate + Sedoheptulose7-phosphate in the cytosol. 1-deoxy-1-imino-D-erythrose 4-phosphate synthase (EC 2.2.1.1), encoded by ech:ECH_0465.

Carbon fixation in photosynthetic organisms
- D-fructose-6-phosphate + Glyceraldehyde3-phosphate <-> D-Erythrose4-phosphate + D-Xylulose5-phosphate in the cytosol. Transketolase, Putative (EC 2.2.1.1), encoded by ech:ECH_0465.
- Glycerone-phosphate + D-Erythrose4-phosphate <-> Sedoheptulose 1,7-bisphosphate in the cytosol. Sedoheptulose 1,7-Bisphosphate D-Glyceraldehyde-3-Phosphate-Lyase (EC 4.1.2.-, 4.1.2.13), encoded by ech:ECH_0097.

Chloroalkane and chloroalkene degradation
- cis-3-Chloro-2-propene-1-ol + NAD <-> cis-3-Chloroallyl aldehyde + NADH + H+ in the cytosol. cis-3-Chloro-2-propene-1-ol:NAD+ oxidoreductase (EC 1.1.1.1), encoded by myt:MYE_00095.

Naphthalene degradation
- (2-Naphthyl)methanol + NAD <-> 2-Naphthaldehyde + NADH + H+ in the cytosol. Alcohol:Nad+ Oxidoreductase (EC 1.1.1.1), encoded by myt:MYE_00095.
- 1-Naphthalenemethanol + NAD <-> 1-Naphthaldehyde + NADH + H+ in the cytosol. 1-Hydroxymethylnaphthalene:Nad+ Oxidoreductase (EC 1.1.1.1), encoded by myt:MYE_00095.

Tyrosine metabolism
- 3,4-Dihydroxymandelaldehyde + NADH + H+ <-> 3,4-Dihydroxyphenylethyleneglycol + NAD in the cytosol. 3,4-Dihydroxyphenylglycolaldehyde Reductase (EC 1.1.1.1), encoded by myt:MYE_00095.
- H2O + L-Tyrosine -> Phenol + NH3 + Pyruvate in the cytosol. L-Tyrosine Phenol-Lyase (Deaminating; Pyruvate-Forming) (EC 4.1.99.2), no gene assigned.

Retinol metabolism
- Retinol + NAD <-> Retinal + NADH + H+ in the cytosol. Retinol Dehydrogenase (EC 1.1.1.1, 1.1.1.105), encoded by myt:MYE_00095.

superpathway of seleno-compound metabolism
- O-Acetyl-L-serine + Selenide <-> Selenocysteine + Acetate in the cytosol. O3-Acetyl-L-serine acetate-lyase (adding hydrogen sulfide) (EC 2.5.1.47), encoded by thap:FNC98_15825.

Limonene and pinene degradation
- Perillyl alcohol + NAD <-> Perillaldehyde + NADH + H+ in the cytosol. Perillyl-alcohol:NAD+ oxidoreductase (EC 1.1.1.144), encoded by ag:AAC25032.

Chlorocyclohexane and chlorobenzene degradation
- Chloroacetic acid + H2O <-> H+ + Cl- + Glycolate in the cytosol. Chloroacetic acid halidohydrolase (EC 3.8.1.2, 3.8.1.3), encoded by mhey:H2LOC_016615.

Steroid degradation
- 3-HSA + O2 + FMNH2 -> 3,4-Dihydroxy-9,10-secoandrosta-1,3,5(10)-triene-9,17-dione + H2O + FMN in the cytosol. 3-Hydroxy-9,10-Secoandrosta-1,3,5(10)-Triene-9,17-Dione,Fmnh2:Oxygen Oxidoreductase (EC 1.14.14.12), encoded by pve:UC34_07050.

sorbitol biosynthesis II
- D-Glucose + D-Fructose -> Sorbitol + Gluconolactone in the cytosol. D-Glucose:D-fructose oxidoreductase (EC 1.1.99.28), no gene assigned.

anaerobic aromatic compound degradation (Thauera aromatica)
- Phenol + Phosphate -> Phenylphosphate + H2O in the cytosol. phenol kinase, no gene assigned.

C4 photosynthetic carbon assimilation cycle, NAD-ME type
- L-Alanine [extracellular] -> L-Alanine [cytosol]. L-alanine transport via diffusion (extracellular to periplasm), no gene assigned.

Carbon fixation pathways in prokaryotes
- PPi + AMP + H+ + 3-Hydroxypropanoyl-CoA -> ATP + CoA + Hydracrylic acid in the cytosol. 3-Hydroxypropionate:Coa Ligase (Amp-Forming) (EC 6.2.1.36), no gene assigned.

Sulfur metabolism
- FAD + AMP + H+ + Sulfite -> APS + FADH2 in the cytosol. Amp,Sulfite:Acceptor Oxidoreductase (Adenosine-5'-Phosphosulfate-Forming) (EC 1.8.99.2), no gene assigned.

Toluene degradation
- p-Hydroxybenzaldehyde + H2O + NADP -> NADPH + 2 H+ + 4-Hydroxybenzoate in the cytosol. 4-Hydroxybenzaldehyde:NADP+ oxidoreductase (EC 1.2.1.7), no gene assigned.

iron reduction and absorption
- 2 Fe2+ [extracellular] -> 2 Fe2+ [cytosol]. RXN-9458.ce, no gene assigned.

L-valine degradation I
- NAD + CoA + 3-Methyl-2-oxobutanoate -> Isobutyryl-CoA + NADH + CO2 in the cytosol. Alpha-Ketoisovalerate Dehydrogenase (EC 1.2.1.25), no gene assigned.

Pentose and glucuronate interconversions
- UTP + Glucose-1-phosphate -> PPi + UDP-glucose in the cytosol. UTP:alpha-D-glucose-1-phosphate uridylyltransferase (EC 2.7.7.9), no gene assigned.

2'-deoxy-alpha-D-ribose 1-phosphate degradation
- DEOXY-RIBOSE-5P -> Acetaldehyde + Glyceraldehyde3-phosphate in the cytosol. Deoxyribose-Phosphate Aldolase (EC 4.1.2.4), no gene assigned.

superpathway of fatty acid biosynthesis II (plant)
- NADH + H+ + (2E)-Hexadecenoyl-[acp] -> NAD + Palmitoyl-ACP in the cytosol. Trans Hexadecenoyl-[Acp] Reductase (EC 1.3.1.9), no gene assigned.
- 2 H+ + Malonyl-CoA + Palmitoyl-ACP -> CoA + CO2 + 3-Oxostearoyl-[acp] in the cytosol. 3-oxo-stearoyl-[acyl-carrier protein] synthase (EC 2.3.1.41), no gene assigned.

Valine, leucine and isoleucine biosynthesis
- Pyruvate + L-Valine -> L-Alanine + 3-Methyl-2-oxobutanoate in the cytosol. L-Valine:pyruvate aminotransferase (EC 2.6.1.66), no gene assigned.

2-deoxy-D-ribose degradation I
- ATP + Thyminose -> ADP + H+ + DEOXY-RIBOSE-5P in the cytosol. rxn46094_c (EC 2.7.1.15), no gene assigned.

mixed acid fermentation
- Phosphate + Oxaloacetate -> Phosphoenolpyruvate + H2CO3 in the cytosol. Phosphate:Oxaloacetate Carboxy-Lyase (Phosphorylating) (EC 4.1.1.31), no gene assigned.

fatty acid salvage
- Octanoyl-CoA + Malonyl-acyl-carrierprotein- -> CoA + CO2 + 3-oxodecanoyl-acp in the cytosol. octanoyl-CoA:malonyl-[acyl-carrier protein] C-heptanoyltransferase (decarboxylating, CoA-forming) (EC 2.3.1.207), no gene assigned.

oxygenic photosynthesis
- 2 Reduced-ferredoxins + NADP + H+ -> 2 Oxidized-ferredoxins + NADPH in the cytosol. Tpnh-Ferredoxin Reductase (EC 1.18.1.2), no gene assigned.

superpathway of bacteriochlorophyll a biosynthesis
- 2 ADP + 2 Phosphate + Divinyl chlorophyllide a + 2 Oxidized-ferredoxins -> 2 H2O + 2 ATP + Divinylprotochlorophyllide + 2 Reduced-ferredoxins in the cytosol. rxn45223_c, no gene assigned.

homolactic fermentation
- D-glucose-6-phosphate -> 6-O-phosphonato-beta-D-fructofuranose in the cytosol. Glucose 6 Phosphate Isomerase (EC 5.3.1.9), no gene assigned.

reductive TCA cycle II
- ADP + Phosphate + 2 H+ + Oxalosuccinate -> H2O + ATP + CO2 + 2-Oxoglutarate in the cytosol. 2-oxoglutarate carboxylase (EC 6.4.1.7), no gene assigned.

L-proline biosynthesis II (from arginine)
- H2O + 2 H+ + Citrulline -> CO2 + NH3 + Ornithine in the cytosol. L-Citrulline N5-carbamoyldihydrolase (EC 3.5.1.20), no gene assigned.